Pseudomonas_aeruginosa_SPT18_SEED_model (liaochen1988/Source_code_for_Pseudomonas_Metabolomics_Paper): Chloroalkane and chloroalkene degradation
Organism: Pseudomonas aeruginosa
3 reactions and 8 genes.
The model file names no subsystems; reactions are grouped by the subsystem or pathway that their identifiers have in BiGG, VMH, KEGG or MetaCyc, so a group may be only a fragment of its pathway.

reaction | equation | compartment | EC | gene rule | PMID
trans-3-Chloro-2-propene-1-ol:NAD+ oxidoreductase | NAD + trans-3-Chloro-2-propene-1-ol ⇌ NADH + H+ + 3-Chloroallyl aldehyde | cytosol_0 | 1.1.1.1 | fig|287.6646.peg.6187 or fig|287.6646.peg.6466 or fig|287.6646.peg.3486 or fig|287.6646.peg.3623 or fig|287.6646.peg.3275 or fig|287.6646.peg.4606 | -
cis-3-Chloro-2-propene-1-ol:NAD+ oxidoreductase | NAD + cis-3-Chloro-2-propene-1-ol ⇌ NADH + H+ + cis-3-Chloroallyl aldehyde | cytosol_0 | 1.1.1.1 | fig|287.6646.peg.3623 or fig|287.6646.peg.4606 or fig|287.6646.peg.3275 or fig|287.6646.peg.3486 or fig|287.6646.peg.6466 or fig|287.6646.peg.6187 | -
dichloromethane chloride lyase adding H2O chloride hydrolysing formaldehyde forming | H2O + Dichloromethane ⇌ Formaldehyde + 2 H+ + 2 Cl- | cytosol_0 | 4.5.1.3 | fig|287.6646.peg.6277 or fig|287.6646.peg.1345 | -

Genes: fig|287.6646.peg.6187, fig|287.6646.peg.6466, fig|287.6646.peg.3486, fig|287.6646.peg.3623, fig|287.6646.peg.3275, fig|287.6646.peg.4606, fig|287.6646.peg.6277, fig|287.6646.peg.1345